filtered-Reactions.tbl (DriesClose/Validation-PaRMMoSaHN): p-cymene degradation to p-cumate
Organism: an organism or community that the file does not name
5 reactions and 5 genes.

1. Benzaldehyde:NAD+ oxidoreductase, EC 1.2.1.29
   H2O + NAD + Benzaldehyde ⇌ 2 H+ + NADH + Benzoate  (cytosol)
   Genes: HFBJIN_04055 or HFBJIN_11770 or HFBJIN_13430 or HFBJIN_25270

2. Gentisate aldehyde:NAD+ oxidoreductase, EC 1.2.1.29
   H2O + NAD + Gentisate aldehyde ⇌ 2 H+ + NADH + Gentisate  (cytosol)
   Genes: HFBJIN_04055 or HFBJIN_11770 or HFBJIN_13430 or HFBJIN_25270

3. 4-Hydroxyphenylacetaldehyde:NAD+ oxidoreductase, EC 1.2.1.29
   H2O + NAD + 4-Hydroxyphenylacetaldehyde ⇌ 2 H+ + NADH + 4-Hydroxyphenylacetate  (cytosol)
   Genes: HFBJIN_04055 or HFBJIN_11770 or HFBJIN_13430 or HFBJIN_25270

4. 3,4-Dihydroxyphenylacetaldehyde:NAD+ oxidoreductase, EC 1.2.1.29
   H2O + NAD + Protocatechuatealdehyde ⇌ 2 H+ + NADH + Homoprotocatechuate  (cytosol)
   Genes: HFBJIN_04055 or HFBJIN_10130 or HFBJIN_11770 or HFBJIN_13430 or HFBJIN_25270

5. p-cumic aldehyde:NAD+ oxidoreductase, EC 1.2.1.29
   H2O + NAD + Cuminaldehyde ⇌ 2 H+ + NADH + p-Cumate  (cytosol)
   Genes: HFBJIN_04055 or HFBJIN_11770 or HFBJIN_13430 or HFBJIN_25270